Path2Models BMID000000142069: Phenylalanine, tyrosine and tryptophan biosynthesis
Organism: Mycobacterium indicus pranii MTCC 9506
28 reactions and 21 genes.
The model assigns no subsystems; reactions are grouped by the KEGG pathway of their KEGG reaction, so a group may be only a fragment of its pathway. Arrows are two-way because the pipeline did not curate directions.

1. L-serine hydro-lyase [adding 1-C-(indol-3-yl)glycerol 3-phosphate; L-tryptophan and glyceraldehyde-3-phosphate-forming], EC 4.2.1.20
   H2O + D-glyceraldehyde 3-phosphate + L-tryptophan zwitterion <-> L-serine + (1S,2R)-1-C-(indol-3-yl)glycerol 3-phosphate(2-)  (intracellular)
   Genes: MIP_04456 or MIP_04457

2. (1S,2R)-1-C-(indol-3-yl)glycerol 3-phosphate D-glyceraldehyde-3-phosphate-lyase, EC 4.1.2.8, 4.2.1.20
   indole + D-glyceraldehyde 3-phosphate <-> (1S,2R)-1-C-(indol-3-yl)glycerol 3-phosphate(2-)  (intracellular)
   Genes: MIP_04456

3. 1-(2-Carboxyphenylamino)-1-deoxy-D-ribulose-5-phosphate carboxy-lyase(cyclizing), EC 4.1.1.48
   H(+) + 1-(2-carboxylatophenylamino)-1-deoxy-D-ribulose 5-phosphate(3-) <-> CO(2) + H2O + (1S,2R)-1-C-(indol-3-yl)glycerol 3-phosphate(2-)  (intracellular)
   Genes: MIP_04458

4. prephenate hydro-lyase (decarboxylating; phenylpyruvate-forming), EC 1.3.1.12, 4.2.1.51, 4.2.1.91
   H(+) + prephenate <-> CO(2) + H2O + keto-phenylpyruvate  (intracellular)
   Genes: MIP_00492

5. L-arogenate hydro-lyase (decarboxylating; L-phenylalanine-forming), EC 4.2.1.51, 4.2.1.91
   H(+) + L-arogenate(1-) <-> CO(2) + H2O + L-phenylalanine  (intracellular)
   Genes: MIP_00492

6. Prephenate:NAD+ oxidoreductase(decarboxylating), EC 1.3.1.12, 1.3.1.43, 1.3.1.52
   prephenate + NAD(+) <-> NADH(2-) + CO(2) + 3-(4-hydroxyphenyl)pyruvate  (intracellular)
   Genes: MIP_00629

7. L-tyrosine:2-oxoglutarate aminotransferase, EC 2.6.1.1, 2.6.1.5, 2.6.1.57, 2.6.1.9
   2-oxoglutarate + L-tyrosine zwitterion <-> 3-(4-hydroxyphenyl)pyruvate + L-glutamate  (intracellular)
   Genes: MIP_00594 or MIP_03104 or MIP_04473 or MIP_06475

8. Prephenate:NADP+ oxidoreductase(decarboxylating), EC 1.3.1.13, 1.3.1.43
   CO(2) + 3-(4-hydroxyphenyl)pyruvate + NADPH <-> NADP(+) + prephenate  (intracellular)
   Genes: MIP_00629

9. Shikimate:NADP+ 3-oxidoreductase, EC 1.1.1.25, 1.1.1.282
   H(+) + NADPH + 3-Dehydroshikimate <-> NADP(+) + shikimate  (intracellular)
   Genes: MIP_04895

10. ATP:shikimate 3-phosphotransferase, EC 2.7.1.71
   H(+) + 3-phosphoshikimate + ADP <-> ATP + shikimate  (intracellular)
   Genes: MIP_04891

11. Shikimate:pyrroloquinoline-quinone 3-oxidoreductase, EC 1.1.5.8, 1.1.99.25
   3-Dehydroshikimate + pyrroloquinoline quinol(3-) <-> pyrroloquinoline quinone + shikimate  (intracellular)
   Genes: MIP_04895

12. shikimate:NAD+ 3-oxidoreductase, EC 1.1.1.-, 1.1.1.25, 1.1.1.282
   H(+) + NADH(2-) + 3-Dehydroshikimate <-> shikimate + NAD(+)  (intracellular)
   Genes: MIP_04895

13. L-phenylalanine:NAD+ oxidoreductase (deaminating), EC 1.4.1.20, 1.4.1.9
   H2O + NAD(+) + L-phenylalanine <-> H(+) + NADH(2-) + NH4(+) + keto-phenylpyruvate  (intracellular)
   Genes: MIP_00594 or MIP_03104 or MIP_04473 or MIP_06475

14. chorismate pyruvate-lyase (amino-accepting; anthranilate-forming), EC 4.1.3.27
   H(+) + anthranilate + H2O + pyruvate <-> NH4(+) + chorismate(2-)  (intracellular)
   Genes: MIP_04462

15. 5-O-(1-Carboxyvinyl)-3-phosphoshikimate phosphate-lyase (chorismate-forming), EC 4.2.3.5
   chorismate(2-) + phosphate <-> 5-O-(1-carboxylatovinyl)-3-phosphonatoshikimate  (intracellular)
   Genes: MIP_04890

16. Phosphoenolpyruvate:3-phosphoshikimate 5-O-(1-carboxyvinyl)-transferase, EC 2.5.1.19
   3-phosphoshikimate + phosphoenolpyruvate <-> 5-O-(1-carboxylatovinyl)-3-phosphonatoshikimate + phosphate  (intracellular)
   Genes: MIP_06100

17. Chorismate pyruvate-lyase (amino-accepting), EC 4.1.3.27
   H(+) + anthranilate + pyruvate + L-glutamate <-> chorismate(2-) + L-glutamine zwitterion  (intracellular)
   Genes: MIP_04462

18. Chorismate pyruvatemutase, EC 5.4.99.5
   chorismate(2-) <-> prephenate  (intracellular)
   Genes: MIP_01558 or MIP_04033

19. L-Phenylalanine:oxygen oxidoreductase (deaminating), EC 1.4.3.2
   H2O + dioxygen + L-phenylalanine <-> NH4(+) + keto-phenylpyruvate + hydrogen peroxide  (intracellular)
   Genes: MIP_00594 or MIP_03104 or MIP_04473 or MIP_06475

20. L-Tyrosine:oxygen oxidoreductase (deaminating), EC 1.4.3.2
   H(+) + H2O + dioxygen + L-tyrosine zwitterion <-> H(+) + NH4(+) + 3-(4-hydroxyphenyl)pyruvate + hydrogen peroxide  (intracellular)
   Genes: MIP_00594 or MIP_03104 or MIP_04473 or MIP_06475

21. L-tyrosine:pyruvate aminotransferase, EC 2.6.1.58
   pyruvate + L-tyrosine zwitterion <-> 3-(4-hydroxyphenyl)pyruvate + L-alanine zwitterion  (intracellular)
   Genes: MIP_00594 or MIP_03104 or MIP_04473 or MIP_06475

22. L-phenylalanine:pyruvate aminotransferase, EC 2.6.1.58
   pyruvate + L-phenylalanine <-> keto-phenylpyruvate + L-alanine zwitterion  (intracellular)
   Genes: MIP_00594 or MIP_03104 or MIP_04473 or MIP_06475

23. L-Phenylalanine:2-oxoglutarate aminotransferase, EC 2.6.1.1, 2.6.1.24, 2.6.1.42, 2.6.1.5, 2.6.1.57, 2.6.1.58, 2.6.1.60, 2.6.1.7, 2.6.1.9
   2-oxoglutarate + L-phenylalanine <-> keto-phenylpyruvate + L-glutamate  (intracellular)
   Genes: MIP_00594 or MIP_03104 or MIP_04473 or MIP_06475

24. L-serine hydro-lyase (adding indole; L-tryptophan-forming), EC 4.2.1.122, 4.2.1.20
   H2O + L-tryptophan zwitterion <-> indole + L-serine  (intracellular)
   Genes: MIP_04457 or MIP_04456

25. Phosphoenolpyruvate:D-erythrose-4-phosphate C-(1-carboxyvinyl)transferase (phosphate hydrolysing, 2-carboxy-2-oxoethyl-forming), EC 2.5.1.54, 4.1.2.15
   H2O + D-erythrose 4-phosphate(2-) + phosphoenolpyruvate <-> 7-phospho-2-dehydro-3-deoxy-D-arabino-heptonate + phosphate  (intracellular)
   Genes: MIP_02801 or MIP_03199

26. 2-Dehydro-3-deoxy-D-arabino-heptonate 7-phosphate phosphate-lyase (cyclyzing), EC 4.2.3.4, 4.6.1.3
   (-)-3-dehydroquinate + phosphate <-> 7-phospho-2-dehydro-3-deoxy-D-arabino-heptonate  (intracellular)
   Genes: MIP_04888

27. N-(5-Phospho-beta-D-ribosyl)anthranilate ketol-isomerase, EC 5.3.1.24
   N-(5-phosphonato-beta-D-ribosyl)anthranilate <-> 1-(2-carboxylatophenylamino)-1-deoxy-D-ribulose 5-phosphate(3-)  (intracellular)
   Genes: MIP_04469

28. 3-Dehydroquinate hydro-lyase, EC 4.2.1.10
   H2O + 3-Dehydroshikimate <-> (-)-3-dehydroquinate  (intracellular)
   Genes: MIP_04887